Transport reactions in Homo sapiens (part 6 of 19)
Subsystem of blankName (QuantitativeBiology/ai-hackathon-humangem), a genome-scale metabolic model of Homo sapiens. It holds 4157 reactions and 563 genes.

- citrulline [cytosol] + Na+ [extracellular] + tryptophan [extracellular] → citrulline [extracellular] + Na+ [cytosol] + tryptophan [cytosol]. MAR05856, encoded by SLC7A6. PMID 14770309, 14770310.
- citrulline [extracellular] + phenylalanine [cytosol] → citrulline [cytosol] + phenylalanine [extracellular]. MAR05977, encoded by SLC7A9 and SLC7A6 and SLC3A1. PMID 14770309, 14770310.
- citrulline [cytosol] + Na+ [extracellular] + phenylalanine [extracellular] → citrulline [extracellular] + Na+ [cytosol] + phenylalanine [cytosol]. MAR05861, encoded by SLC7A6. PMID 14770309, 14770310.
- citrulline [extracellular] + tyrosine [cytosol] → citrulline [cytosol] + tyrosine [extracellular]. MAR05978, encoded by SLC7A9 and SLC7A6 and SLC3A1. PMID 14770309, 14770310.
- citrulline [cytosol] + Na+ [extracellular] + tyrosine [extracellular] → citrulline [extracellular] + Na+ [cytosol] + tyrosine [cytosol]. MAR05866, encoded by SLC7A6. PMID 14770309, 14770310.
- citrulline [extracellular] + cysteine [cytosol] → citrulline [cytosol] + cysteine [extracellular]. MAR05979, encoded by SLC7A9 and SLC7A6 and SLC3A1. PMID 14770309, 14770310.
- citrulline [cytosol] + cysteine [extracellular] + Na+ [extracellular] → citrulline [extracellular] + cysteine [cytosol] + Na+ [cytosol]. MAR05871, encoded by SLC7A6. PMID 14770309, 14770310.
- citrulline [extracellular] + leucine [cytosol] → citrulline [cytosol] + leucine [extracellular]. MAR05980, encoded by SLC7A9 and SLC7A6 and SLC3A1. PMID 14770309, 14770310.
- citrulline [cytosol] + leucine [extracellular] + Na+ [extracellular] → citrulline [extracellular] + leucine [cytosol] + Na+ [cytosol]. MAR05876, encoded by SLC7A6. PMID 14770309, 14770310.
- citrulline [extracellular] + proline [cytosol] → citrulline [cytosol] + proline [extracellular]. MAR05981, encoded by SLC7A9 and SLC7A6 and SLC3A1. PMID 14770309, 14770310.
- citrulline [cytosol] + Na+ [extracellular] + proline [extracellular] → citrulline [extracellular] + Na+ [cytosol] + proline [cytosol]. MAR05881, encoded by SLC7A6. PMID 14770309, 14770310.
- citrulline [extracellular] + valine [cytosol] → citrulline [cytosol] + valine [extracellular]. MAR05983, encoded by SLC7A9 and SLC7A6 and SLC3A1. PMID 14770309, 14770310.
- citrulline [cytosol] + Na+ [extracellular] + valine [extracellular] → citrulline [extracellular] + Na+ [cytosol] + valine [cytosol]. MAR05891, encoded by SLC7A6. PMID 14770309, 14770310.
- citrulline [extracellular] + threonine [cytosol] → citrulline [cytosol] + threonine [extracellular]. MAR05984, encoded by SLC7A9 and SLC7A6 and SLC3A1. PMID 14770309, 14770310.
- citrulline [cytosol] + Na+ [extracellular] + threonine [extracellular] → citrulline [extracellular] + Na+ [cytosol] + threonine [cytosol]. MAR05896, encoded by SLC7A6. PMID 14770309, 14770310.
- citrulline [extracellular] + homoserine [cytosol] → citrulline [cytosol] + homoserine [extracellular]. MAR05985, encoded by SLC7A9 and SLC7A6 and SLC3A1. PMID 14770309, 14770310.
- citrulline [cytosol] + homoserine [extracellular] + Na+ [extracellular] → citrulline [extracellular] + homoserine [cytosol] + Na+ [cytosol]. MAR05901, encoded by SLC7A6. PMID 14770309, 14770310.
- citrulline [extracellular] + isoleucine [cytosol] → citrulline [cytosol] + isoleucine [extracellular]. MAR05986, encoded by SLC7A9 and SLC7A6 and SLC3A1. PMID 14770309, 14770310.
- citrulline [cytosol] + isoleucine [extracellular] + Na+ [extracellular] → citrulline [extracellular] + isoleucine [cytosol] + Na+ [cytosol]. MAR05906, encoded by SLC7A6. PMID 14770309, 14770310.
- citrulline [cytosol] + ornithine [extracellular] ⇌ citrulline [extracellular] + ornithine [cytosol]. Amino Acid-Polyamine-Organocation (Apc) Tcdb:2.A.3.8.15, encoded by SLC7A9. PMID 14770309, 14770310.
- lysine [cytosol] + ornithine [extracellular] ⇌ lysine [extracellular] + ornithine [cytosol]. MAR05579, encoded by SLC7A6 or SLC7A5. PMID 14770309, 14770310.
- lysine [extracellular] → lysine [cytosol]. MAR05071, encoded by SLC7A2 or SLC38A4 or SLC7A1 or SLC7A3. PMID 17466261, 7718542, 10049700, 10072483, 10391915, 10574970, 11004451, 11311135, 11389679, 11557028, 11564694, 11742812, 11827462, 12117417, 12824232, 14574404, 14770310, 7690540, 9751058, 9759917, 12883891, 16288981, 1904693, 4424190, 6432599, 9868191, 15465786, 16082501.
- histidine [cytosol] + lysine [extracellular] ⇌ histidine [extracellular] + lysine [cytosol]. MAR05580, encoded by SLC7A6 or SLC7A5. PMID 14770309, 14770310.
- histidine [cytosol] ⇌ histidine [extracellular]. MAR05070, encoded by (SLC7A8 and SLC3A2) or SLC7A2 or SLC7A5 or SLC36A1 or SLC7A1 or SLC43A1 or SLC7A7 or SLC7A3 or SLC43A2. PMID 14770310, 11004451, 15465786, 16082501, 17466261, 7718542, 10049700, 10072483, 10391915, 10574970, 11311135, 11389679, 11557028, 11564694, 11742812, 11827462, 12117417, 12824232, 14574404, 7690540, 9751058, 9759917, 12883891, 16288981, 1904693, 4424190, 6432599, 9868191.
- histidine [extracellular] + Na+ [extracellular] → histidine [cytosol] + Na+ [cytosol]. MAR05333, encoded by SLC38A2 or SLC38A4. PMID 10823827, 12845534.
- histidine [cytosol] + ornithine [extracellular] ⇌ histidine [extracellular] + ornithine [cytosol]. MAR05585, encoded by SLC7A6 or SLC7A5. PMID 14770309, 14770310.
- H+ [cytosol] + histidine [extracellular] + 2 Na+ [extracellular] → H+ [extracellular] + histidine [cytosol] + 2 Na+ [cytosol]. MAR05335, encoded by SLC38A3.
- glycine [extracellular] + histidine [cytosol] + Na+ [extracellular] → glycine [cytosol] + histidine [extracellular] + Na+ [cytosol]. MAR05830, encoded by SLC7A6. PMID 14770309, 14770310.
- glycine [cytosol] + serine [extracellular] ⇌ glycine [extracellular] + serine [cytosol]. MAR05460, encoded by SLC7A5 or SLC7A10 or SLC3A2. PMID 14770309, 14770310.
- glycine [extracellular] + Na+ [extracellular] → glycine [cytosol] + Na+ [cytosol]. MAR05320, encoded by SLC38A1 or SLC38A2 or SLC38A4 or SLC6A19. PMID 12845534, 10823827, 11452978, 15632147.
- glycine [cytosol] + tryptophan [extracellular] ⇌ glycine [extracellular] + tryptophan [cytosol]. MAR05462, encoded by SLC7A5. PMID 14770309, 14770310.
- glycine [cytosol] + phenylalanine [extracellular] ⇌ glycine [extracellular] + phenylalanine [cytosol]. MAR05463, encoded by SLC7A5. PMID 14770309, 14770310.
- glycine [cytosol] + tyrosine [extracellular] ⇌ glycine [extracellular] + tyrosine [cytosol]. MAR05464, encoded by SLC7A5. PMID 14770309, 14770310.
- glycine [cytosol] + leucine [extracellular] ⇌ glycine [extracellular] + leucine [cytosol]. MAR05466, encoded by SLC7A5. PMID 14770309, 14770310.
- glycine [cytosol] + proline [extracellular] ⇌ glycine [extracellular] + proline [cytosol]. MAR05467, encoded by SLC7A5. PMID 14770309, 14770310.
- glycine [cytosol] + valine [extracellular] ⇌ glycine [extracellular] + valine [cytosol]. MAR05469, encoded by SLC7A5. PMID 14770309, 14770310.
- glycine [cytosol] + threonine [extracellular] ⇌ glycine [extracellular] + threonine [cytosol]. MAR05470, encoded by SLC7A5 or SLC7A10 or SLC3A2. PMID 14770309, 14770310.
- glycine [cytosol] + homoserine [extracellular] ⇌ glycine [extracellular] + homoserine [cytosol]. MAR05471, encoded by SLC7A5. PMID 14770309, 14770310.
- glycine [cytosol] + isoleucine [extracellular] ⇌ glycine [extracellular] + isoleucine [cytosol]. MAR05472, encoded by SLC7A5. PMID 14770309, 14770310.
- glutamine [cytosol] + glycine [extracellular] + Na+ [extracellular] → glutamine [extracellular] + glycine [cytosol] + Na+ [cytosol]. MAR05588, encoded by SLC7A6 or SLC7A5. PMID 14770309, 14770310.
- glutamine [cytosol] + leucine [extracellular] ⇌ glutamine [extracellular] + leucine [cytosol]. MAR05493, encoded by SLC7A5. PMID 14770309, 14770310.
- glutamine [cytosol] + proline [extracellular] ⇌ glutamine [extracellular] + proline [cytosol]. MAR05494, encoded by SLC7A5. PMID 14770309, 14770310.
- glutamine [cytosol] + valine [extracellular] ⇌ glutamine [extracellular] + valine [cytosol]. MAR05496, encoded by SLC7A5. PMID 14770309, 14770310.
- glutamine [cytosol] + threonine [extracellular] ⇌ glutamine [extracellular] + threonine [cytosol]. MAR05497, encoded by SLC7A5 or SLC7A10 or SLC3A2. PMID 14770309, 14770310.
- glutamine [cytosol] + homoserine [extracellular] ⇌ glutamine [extracellular] + homoserine [cytosol]. MAR05498, encoded by SLC7A5. PMID 14770309, 14770310.
- glutamine [cytosol] + isoleucine [extracellular] ⇌ glutamine [extracellular] + isoleucine [cytosol]. MAR05499, encoded by SLC7A5. PMID 14770309, 14770310.
- glutamine [extracellular] + glycine [cytosol] + Na+ [extracellular] → glutamine [cytosol] + glycine [extracellular] + Na+ [cytosol]. MAR05617, encoded by SLC7A6 or SLC7A5. PMID 14770309, 14770310.
- glutamine [cytosol] + Na+ [extracellular] + serine [extracellular] → glutamine [extracellular] + Na+ [cytosol] + serine [cytosol]. MAR05634, encoded by SLC7A6 or SLC1A5. PMID 14770309, 14770310.
- glutamine [extracellular] + Na+ [extracellular] + serine [cytosol] → glutamine [cytosol] + Na+ [cytosol] + serine [extracellular]. MAR05619, encoded by SLC7A6 or SLC1A5. PMID 14770309, 14770310.
- glutamine [cytosol] + methionine [extracellular] + Na+ [extracellular] → glutamine [extracellular] + methionine [cytosol] + Na+ [cytosol]. MAR05649, encoded by SLC7A6 or SLC7A5. PMID 14770309, 14770310.
- glutamine [extracellular] + methionine [cytosol] + Na+ [extracellular] → glutamine [cytosol] + methionine [extracellular] + Na+ [cytosol]. MAR05620, encoded by SLC7A6 or SLC7A5. PMID 14770309, 14770310.
- glutamine [cytosol] + Na+ [extracellular] + tryptophan [extracellular] → glutamine [extracellular] + Na+ [cytosol] + tryptophan [cytosol]. MAR05664, encoded by SLC7A6 or SLC7A5. PMID 14770309, 14770310.
- glutamine [extracellular] + Na+ [extracellular] + tryptophan [cytosol] → glutamine [cytosol] + Na+ [cytosol] + tryptophan [extracellular]. MAR05621, encoded by SLC7A6 or SLC7A5. PMID 14770309, 14770310.
- glutamine [cytosol] + Na+ [extracellular] + phenylalanine [extracellular] → glutamine [extracellular] + Na+ [cytosol] + phenylalanine [cytosol]. MAR05679, encoded by SLC7A6. PMID 14770309, 14770310.
- glutamine [extracellular] + Na+ [extracellular] + phenylalanine [cytosol] → glutamine [cytosol] + Na+ [cytosol] + phenylalanine [extracellular]. MAR05622, encoded by SLC7A6 or SLC7A5. PMID 14770309, 14770310.
- glutamine [cytosol] + Na+ [extracellular] + tyrosine [extracellular] → glutamine [extracellular] + Na+ [cytosol] + tyrosine [cytosol]. MAR05694, encoded by SLC7A6. PMID 14770309, 14770310.
- glutamine [extracellular] + Na+ [extracellular] + tyrosine [cytosol] → glutamine [cytosol] + Na+ [cytosol] + tyrosine [extracellular]. MAR05623, encoded by SLC7A6 or SLC7A5. PMID 14770309, 14770310.
- cysteine [extracellular] + glutamine [cytosol] + Na+ [extracellular] → cysteine [cytosol] + glutamine [extracellular] + Na+ [cytosol]. MAR05709, encoded by SLC7A6 or SLC1A5 or SLC1A4. PMID 14770309, 14770310.
- cysteine [cytosol] + valine [extracellular] ⇌ cysteine [extracellular] + valine [cytosol]. MAR05553, encoded by SLC7A5. PMID 14770309, 14770310.
- cysteine [cytosol] + threonine [extracellular] ⇌ cysteine [extracellular] + threonine [cytosol]. MAR05554, encoded by SLC7A5. PMID 14770309, 14770310.
- cysteine [cytosol] + homoserine [extracellular] ⇌ cysteine [extracellular] + homoserine [cytosol]. MAR05555, encoded by SLC7A5. PMID 14770309, 14770310.
- cysteine [cytosol] + isoleucine [extracellular] ⇌ cysteine [extracellular] + isoleucine [cytosol]. MAR05556, encoded by SLC7A5. PMID 14770309, 14770310.
- cysteine [extracellular] + glycine [cytosol] + Na+ [extracellular] → cysteine [cytosol] + glycine [extracellular] + Na+ [cytosol]. MAR05707, encoded by SLC7A6. PMID 14770309, 14770310.
- cysteine [cytosol] + glycine [extracellular] + Na+ [extracellular] → cysteine [extracellular] + glycine [cytosol] + Na+ [cytosol]. MAR05594, encoded by SLC7A6 or SLC7A5. PMID 14770309, 14770310.
- cysteine [extracellular] + Na+ [extracellular] + serine [cytosol] → cysteine [cytosol] + Na+ [cytosol] + serine [extracellular]. MAR05710, encoded by SLC7A6 or SLC1A5 or SLC1A4. PMID 14770309, 14770310.
- cysteine [cytosol] + glutamine [extracellular] + Na+ [extracellular] → cysteine [extracellular] + glutamine [cytosol] + Na+ [cytosol]. MAR05624, encoded by SLC7A6 or SLC1A5. PMID 14770309, 14770310.
- cysteine [extracellular] + methionine [cytosol] + Na+ [extracellular] → cysteine [cytosol] + methionine [extracellular] + Na+ [cytosol]. MAR05711, encoded by SLC7A6. PMID 14770309, 14770310.
- cysteine [cytosol] + Na+ [extracellular] + serine [extracellular] → cysteine [extracellular] + Na+ [cytosol] + serine [cytosol]. MAR05639, encoded by SLC7A6 or SLC1A5 or SLC1A4. PMID 14770309, 14770310.
- cysteine [extracellular] + Na+ [extracellular] + tryptophan [cytosol] → cysteine [cytosol] + Na+ [cytosol] + tryptophan [extracellular]. MAR05712, encoded by SLC7A6. PMID 14770309, 14770310.
- cysteine [cytosol] + methionine [extracellular] + Na+ [extracellular] → cysteine [extracellular] + methionine [cytosol] + Na+ [cytosol]. MAR05654, encoded by SLC7A6 or SLC7A5. PMID 14770309, 14770310.
- cysteine [extracellular] + Na+ [extracellular] + phenylalanine [cytosol] → cysteine [cytosol] + Na+ [cytosol] + phenylalanine [extracellular]. MAR05713, encoded by SLC7A6. PMID 14770309, 14770310.
- cysteine [cytosol] + Na+ [extracellular] + tryptophan [extracellular] → cysteine [extracellular] + Na+ [cytosol] + tryptophan [cytosol]. MAR05669, encoded by SLC7A6 or SLC7A5. PMID 14770309, 14770310.
- cysteine [extracellular] + Na+ [extracellular] + tyrosine [cytosol] → cysteine [cytosol] + Na+ [cytosol] + tyrosine [extracellular]. MAR05714, encoded by SLC7A6. PMID 14770309, 14770310.
- cysteine [cytosol] + Na+ [extracellular] + phenylalanine [extracellular] → cysteine [extracellular] + Na+ [cytosol] + phenylalanine [cytosol]. MAR05684, encoded by SLC7A6. PMID 14770309, 14770310.
- cysteine [extracellular] + leucine [cytosol] + Na+ [extracellular] → cysteine [cytosol] + leucine [extracellular] + Na+ [cytosol]. MAR05715, encoded by SLC7A6. PMID 14770309, 14770310.
- cysteine [cytosol] + Na+ [extracellular] + tyrosine [extracellular] → cysteine [extracellular] + Na+ [cytosol] + tyrosine [cytosol]. MAR05699, encoded by SLC7A6. PMID 14770309, 14770310.
- cysteine [extracellular] + Na+ [extracellular] + proline [cytosol] → cysteine [cytosol] + Na+ [cytosol] + proline [extracellular]. MAR05716, encoded by SLC7A6. PMID 14770309, 14770310.
- cysteine [cytosol] + leucine [extracellular] + Na+ [extracellular] → cysteine [extracellular] + leucine [cytosol] + Na+ [cytosol]. MAR05730, encoded by SLC7A6. PMID 14770309, 14770310.
- cysteine [extracellular] + Na+ [extracellular] + valine [cytosol] → cysteine [cytosol] + Na+ [cytosol] + valine [extracellular]. MAR05718, encoded by SLC7A6. PMID 14770309, 14770310.
- cysteine [cytosol] + Na+ [extracellular] + proline [extracellular] → cysteine [extracellular] + Na+ [cytosol] + proline [cytosol]. MAR05745, encoded by SLC7A6. PMID 14770309, 14770310.
- cysteine [extracellular] + Na+ [extracellular] + threonine [cytosol] → cysteine [cytosol] + Na+ [cytosol] + threonine [extracellular]. MAR05719, encoded by SLC7A6 or SLC1A5 or SLC1A4 or SLC7A11. PMID 14770309, 14770310.
- cysteine [cytosol] + Na+ [extracellular] + valine [extracellular] → cysteine [extracellular] + Na+ [cytosol] + valine [cytosol]. MAR05775, encoded by SLC7A6. PMID 14770309, 14770310.
- cysteine [extracellular] + homoserine [cytosol] + Na+ [extracellular] → cysteine [cytosol] + homoserine [extracellular] + Na+ [cytosol]. MAR05720, encoded by SLC7A6. PMID 14770309, 14770310.
- cysteine [cytosol] + Na+ [extracellular] + threonine [extracellular] → cysteine [extracellular] + Na+ [cytosol] + threonine [cytosol]. MAR05790, encoded by SLC7A6 or SLC1A5 or SLC1A4. PMID 14770309, 14770310.
- cysteine [extracellular] + isoleucine [cytosol] + Na+ [extracellular] → cysteine [cytosol] + isoleucine [extracellular] + Na+ [cytosol]. MAR05721, encoded by SLC7A6. PMID 14770309, 14770310.
- cysteine [cytosol] + homoserine [extracellular] + Na+ [extracellular] → cysteine [extracellular] + homoserine [cytosol] + Na+ [cytosol]. MAR05805, encoded by SLC7A6. PMID 14770309, 14770310.
- cysteine [extracellular] + lysine [cytosol] + Na+ [extracellular] → cysteine [cytosol] + lysine [extracellular] + Na+ [cytosol]. MAR05867, encoded by SLC7A6. PMID 14770309, 14770310.
- cysteine [cytosol] + isoleucine [extracellular] + Na+ [extracellular] → cysteine [extracellular] + isoleucine [cytosol] + Na+ [cytosol]. MAR05820, encoded by SLC7A6. PMID 14770309, 14770310.
- cysteine [extracellular] + Na+ [extracellular] + ornithine [cytosol] → cysteine [cytosol] + Na+ [cytosol] + ornithine [extracellular]. MAR05869, encoded by SLC7A6. PMID 14770309, 14770310.
- cysteine [cytosol] + lysine [extracellular] → cysteine [extracellular] + lysine [cytosol]. MAR05915, encoded by SLC7A9 and SLC7A6 and SLC3A1. PMID 14770309, 14770310.
- cysteine [extracellular] + histidine [cytosol] + Na+ [extracellular] → cysteine [cytosol] + histidine [extracellular] + Na+ [cytosol]. MAR05870, encoded by SLC7A6. PMID 14770309, 14770310.
- cysteine [cytosol] + ornithine [extracellular] → cysteine [extracellular] + ornithine [cytosol]. MAR05947, encoded by SLC7A9 and SLC7A6 and SLC3A1. PMID 14770309, 14770310.
- cysteine [extracellular] + Na+ [extracellular] → cysteine [cytosol] + Na+ [cytosol]. MAR06377, encoded by SLC6A15 or SLC1A5 or SLC1A4 or SLC38A4 or SLC6A19. PMID 12845534, 10823827, 11452978, 15632147.
- cysteine [cytosol] + histidine [extracellular] → cysteine [extracellular] + histidine [cytosol]. MAR05963, encoded by SLC7A9 and SLC7A6 and SLC3A1. PMID 14770309, 14770310.
- chloride [extracellular] + cysteine [extracellular] + 2 Na+ [extracellular] → chloride [cytosol] + cysteine [cytosol] + 2 Na+ [cytosol]. MAR09599, encoded by SLC6A9 or SLC6A14.
- cysteine [cytosol] → cysteine [mitochondria]. MAR05121, no gene assigned. PMID 911815, 12930836, 16288981.
- cysteine [extracellular] + H+ [cytosol] + Na+ [extracellular] ⇌ cysteine [cytosol] + H+ [extracellular] + Na+ [cytosol]. Transport of L-Cysteine with Symport of Sodium And Antiport of Proton by Snat5 Transporter, encoded by SLC38A5. PMID 12845534, 4652039, 18195088.
- chloride [extracellular] + cysteine [extracellular] + Na+ [extracellular] → chloride [cytosol] + cysteine [cytosol] + Na+ [cytosol]. Cysteine Transport by B0At3, encoded by CLTRN and SLC6A18.
- glutamine [extracellular] + histidine [cytosol] + Na+ [extracellular] → glutamine [cytosol] + histidine [extracellular] + Na+ [cytosol]. MAR05840, encoded by SLC7A6. PMID 14770309, 14770310.
- glutamine [cytosol] + leucine [extracellular] + Na+ [extracellular] → glutamine [extracellular] + leucine [cytosol] + Na+ [cytosol]. MAR05724, encoded by SLC7A6. PMID 14770309, 14770310.
- glutamine [extracellular] + leucine [cytosol] + Na+ [extracellular] → glutamine [cytosol] + leucine [extracellular] + Na+ [cytosol]. MAR05625, encoded by SLC7A6 or SLC7A5. PMID 14770309, 14770310.
- glutamine [cytosol] + Na+ [extracellular] + proline [extracellular] → glutamine [extracellular] + Na+ [cytosol] + proline [cytosol]. MAR05739, encoded by SLC7A6. PMID 14770309, 14770310.
- glutamine [extracellular] + Na+ [extracellular] + proline [cytosol] → glutamine [cytosol] + Na+ [cytosol] + proline [extracellular]. MAR05626, encoded by SLC7A6 or SLC7A5. PMID 14770309, 14770310.
- glutamine [cytosol] + Na+ [extracellular] + valine [extracellular] → glutamine [extracellular] + Na+ [cytosol] + valine [cytosol]. MAR05769, encoded by SLC7A6. PMID 14770309, 14770310.
- glutamine [extracellular] + Na+ [extracellular] + valine [cytosol] → glutamine [cytosol] + Na+ [cytosol] + valine [extracellular]. MAR05628, encoded by SLC7A6 or SLC7A5. PMID 14770309, 14770310.
- glutamine [cytosol] + Na+ [extracellular] + threonine [extracellular] → glutamine [extracellular] + Na+ [cytosol] + threonine [cytosol]. MAR05784, encoded by SLC7A6 or SLC1A5. PMID 14770309, 14770310.
- glutamine [extracellular] + Na+ [extracellular] + threonine [cytosol] → glutamine [cytosol] + Na+ [cytosol] + threonine [extracellular]. MAR05629, encoded by SLC7A6 or SLC1A5. PMID 14770309, 14770310.
- glutamine [cytosol] + homoserine [extracellular] + Na+ [extracellular] → glutamine [extracellular] + homoserine [cytosol] + Na+ [cytosol]. MAR05799, encoded by SLC7A6. PMID 14770309, 14770310.
- glutamine [extracellular] + homoserine [cytosol] + Na+ [extracellular] → glutamine [cytosol] + homoserine [extracellular] + Na+ [cytosol]. MAR05630, encoded by SLC7A6 or SLC7A5. PMID 14770309, 14770310.
- glutamine [cytosol] + isoleucine [extracellular] + Na+ [extracellular] → glutamine [extracellular] + isoleucine [cytosol] + Na+ [cytosol]. MAR05814, encoded by SLC7A6. PMID 14770309, 14770310.
- glutamine [extracellular] + isoleucine [cytosol] + Na+ [extracellular] → glutamine [cytosol] + isoleucine [extracellular] + Na+ [cytosol]. MAR05631, encoded by SLC7A6 or SLC7A5. PMID 14770309, 14770310.
- glutamine [cytosol] + lysine [extracellular] → glutamine [extracellular] + lysine [cytosol]. MAR05909, encoded by SLC7A9 and SLC7A6 and SLC3A1. PMID 14770309, 14770310.
- glutamine [extracellular] + lysine [cytosol] + Na+ [extracellular] → glutamine [cytosol] + lysine [extracellular] + Na+ [cytosol]. MAR05837, encoded by SLC7A6. PMID 14770309, 14770310.
- glutamine [cytosol] + ornithine [extracellular] → glutamine [extracellular] + ornithine [cytosol]. MAR05941, encoded by SLC7A9 and SLC7A6 and SLC3A1. PMID 14770309, 14770310.
- glutamine [extracellular] + Na+ [extracellular] + ornithine [cytosol] → glutamine [cytosol] + Na+ [cytosol] + ornithine [extracellular]. MAR05839, encoded by SLC7A6. PMID 14770309, 14770310.
- glutamine [cytosol] + histidine [extracellular] → glutamine [extracellular] + histidine [cytosol]. MAR05957, encoded by SLC7A9 and SLC7A6 and SLC3A1. PMID 14770309, 14770310.
- glutamine [extracellular] + H+ [cytosol] + Na+ [extracellular] ⇌ glutamine [cytosol] + H+ [extracellular] + Na+ [cytosol]. MAR06380, encoded by SLC38A5 or SLC38A3. PMID 12845534.
- D-alanine [cytosol] + glutamine [extracellular] ⇌ D-alanine [extracellular] + glutamine [cytosol]. MAR07643, encoded by SLC7A10 and SLC3A2.
- D-alanine [cytosol] + glycine [extracellular] ⇌ D-alanine [extracellular] + glycine [cytosol]. MAR07644, encoded by SLC7A10 and SLC3A2.
- D-alanine [extracellular] + H+ [extracellular] → D-alanine [cytosol] + H+ [cytosol]. MAR07645, encoded by SLC36A1.
- D-alanine [cytosol] → D-alanine [peroxisome]. MAR07646, encoded by SLC36A1.
- D-alanine [cytosol] + H+ [cytosol] ⇌ D-alanine [lysosome] + H+ [lysosome]. MAR08688, encoded by SLC36A1.
- D-alanine [extracellular] → D-alanine [cytosol]. MAR09190, encoded by SLC7A10 and SLC3A2.
- glycine [cytosol] + Na+ [extracellular] + serine [extracellular] → glycine [extracellular] + Na+ [cytosol] + serine [cytosol]. MAR05632, encoded by SLC7A6 or SLC7A5. PMID 14770309, 14770310.
- glycine [extracellular] + Na+ [extracellular] + serine [cytosol] → glycine [cytosol] + Na+ [cytosol] + serine [extracellular]. MAR05589, encoded by SLC7A6 or SLC7A5. PMID 14770309, 14770310.
- glycine [cytosol] + methionine [extracellular] + Na+ [extracellular] → glycine [extracellular] + methionine [cytosol] + Na+ [cytosol]. MAR05647, encoded by SLC7A6 or SLC7A5. PMID 14770309, 14770310.
- glycine [extracellular] + methionine [cytosol] + Na+ [extracellular] → glycine [cytosol] + methionine [extracellular] + Na+ [cytosol]. MAR05590, encoded by SLC7A6 or SLC7A5. PMID 14770309, 14770310.
- glycine [cytosol] + Na+ [extracellular] + tryptophan [extracellular] → glycine [extracellular] + Na+ [cytosol] + tryptophan [cytosol]. MAR05662, encoded by SLC7A6 or SLC7A5. PMID 14770309, 14770310.
- glycine [extracellular] + Na+ [extracellular] + tryptophan [cytosol] → glycine [cytosol] + Na+ [cytosol] + tryptophan [extracellular]. MAR05591, encoded by SLC7A6 or SLC7A5. PMID 14770309, 14770310.
- glycine [cytosol] + Na+ [extracellular] + phenylalanine [extracellular] → glycine [extracellular] + Na+ [cytosol] + phenylalanine [cytosol]. MAR05677, encoded by SLC7A6. PMID 14770309, 14770310.
- glycine [extracellular] + Na+ [extracellular] + phenylalanine [cytosol] → glycine [cytosol] + Na+ [cytosol] + phenylalanine [extracellular]. MAR05592, encoded by SLC7A6 or SLC7A5. PMID 14770309, 14770310.
- glycine [cytosol] + Na+ [extracellular] + tyrosine [extracellular] → glycine [extracellular] + Na+ [cytosol] + tyrosine [cytosol]. MAR05692, encoded by SLC7A6. PMID 14770309, 14770310.
- glycine [extracellular] + Na+ [extracellular] + tyrosine [cytosol] → glycine [cytosol] + Na+ [cytosol] + tyrosine [extracellular]. MAR05593, encoded by SLC7A6 or SLC7A5. PMID 14770309, 14770310.
- glycine [cytosol] + leucine [extracellular] + Na+ [extracellular] → glycine [extracellular] + leucine [cytosol] + Na+ [cytosol]. MAR05722, encoded by SLC7A6. PMID 14770309, 14770310.
- glycine [extracellular] + leucine [cytosol] + Na+ [extracellular] → glycine [cytosol] + leucine [extracellular] + Na+ [cytosol]. MAR05595, encoded by SLC7A6 or SLC7A5. PMID 14770309, 14770310.
- glycine [cytosol] + Na+ [extracellular] + proline [extracellular] → glycine [extracellular] + Na+ [cytosol] + proline [cytosol]. MAR05737, encoded by SLC7A6. PMID 14770309, 14770310.
- glycine [extracellular] + Na+ [extracellular] + proline [cytosol] → glycine [cytosol] + Na+ [cytosol] + proline [extracellular]. MAR05596, encoded by SLC7A6 or SLC7A5. PMID 14770309, 14770310.
- glycine [cytosol] + Na+ [extracellular] + valine [extracellular] → glycine [extracellular] + Na+ [cytosol] + valine [cytosol]. MAR05767, encoded by SLC7A6. PMID 14770309, 14770310.
- glycine [extracellular] + Na+ [extracellular] + valine [cytosol] → glycine [cytosol] + Na+ [cytosol] + valine [extracellular]. MAR05598, encoded by SLC7A6 or SLC7A5. PMID 14770309, 14770310.
- glycine [cytosol] + Na+ [extracellular] + threonine [extracellular] → glycine [extracellular] + Na+ [cytosol] + threonine [cytosol]. MAR05782, encoded by SLC7A6. PMID 14770309, 14770310.
- glycine [extracellular] + Na+ [extracellular] + threonine [cytosol] → glycine [cytosol] + Na+ [cytosol] + threonine [extracellular]. MAR05599, encoded by SLC7A6 or SLC7A5. PMID 14770309, 14770310.
- glycine [cytosol] + homoserine [extracellular] + Na+ [extracellular] → glycine [extracellular] + homoserine [cytosol] + Na+ [cytosol]. MAR05797, encoded by SLC7A6. PMID 14770309, 14770310.
- glycine [extracellular] + homoserine [cytosol] + Na+ [extracellular] → glycine [cytosol] + homoserine [extracellular] + Na+ [cytosol]. MAR05600, encoded by SLC7A6 or SLC7A5. PMID 14770309, 14770310.
- glycine [cytosol] + isoleucine [extracellular] + Na+ [extracellular] → glycine [extracellular] + isoleucine [cytosol] + Na+ [cytosol]. MAR05812, encoded by SLC7A6. PMID 14770309, 14770310.
- glycine [extracellular] + isoleucine [cytosol] + Na+ [extracellular] → glycine [cytosol] + isoleucine [extracellular] + Na+ [cytosol]. MAR05601, encoded by SLC7A6 or SLC7A5. PMID 14770309, 14770310.
- glycine [cytosol] + lysine [extracellular] → glycine [extracellular] + lysine [cytosol]. MAR05907, encoded by SLC7A9 and SLC7A6 and SLC3A1. PMID 14770309, 14770310.
- glycine [extracellular] + lysine [cytosol] + Na+ [extracellular] → glycine [cytosol] + lysine [extracellular] + Na+ [cytosol]. MAR05827, encoded by SLC7A6. PMID 14770309, 14770310.
- glycine [cytosol] + ornithine [extracellular] → glycine [extracellular] + ornithine [cytosol]. MAR05939, encoded by SLC7A9 and SLC7A6 and SLC3A1. PMID 14770309, 14770310.
- glycine [extracellular] + Na+ [extracellular] + ornithine [cytosol] → glycine [cytosol] + Na+ [cytosol] + ornithine [extracellular]. MAR05829, encoded by SLC7A6. PMID 14770309, 14770310.
- glycine [cytosol] + histidine [extracellular] → glycine [extracellular] + histidine [cytosol]. MAR05955, encoded by SLC7A9 and SLC7A6 and SLC3A1. PMID 14770309, 14770310.
- glycine [extracellular] + H+ [extracellular] → glycine [cytosol] + H+ [cytosol]. MAR06371, encoded by SLC36A1 or SLC36A4 or SLC36A3 or SLC36A2. PMID 12748860.
- ATP [cytosol] + 3 glycine [cytosol] + H2O [cytosol] → ADP [cytosol] + 3 glycine [extracellular] + H+ [cytosol] + Pi [cytosol]. MAR07737, encoded by SLC32A1.
- D-serine [cytosol] + glycine [extracellular] ⇌ D-serine [extracellular] + glycine [cytosol]. MAR08734, encoded by SLC7A10 and SLC3A2.
- D-serine [cytosol] + glutamine [extracellular] ⇌ D-serine [extracellular] + glutamine [cytosol]. MAR08733, encoded by SLC7A10 and SLC3A2.
- D-serine [extracellular] → D-serine [cytosol]. MAR09191, encoded by SLC7A10 and SLC3A2.
- glutamine [cytosol] + H+ [inner mitochondria] → glutamine [mitochondria] + H+ [mitochondria]. MAR05101, no gene assigned. PMID 11004451, 2015813.
- glutamine [mitochondria] + H+ [inner mitochondria] → glutamine [cytosol] + H+ [mitochondria]. MAR05102, no gene assigned.
- glutamine [cytosol] → glutamine [mitochondria]. L-Glutamine Transport via Electroneutral Transporter, no gene assigned.
- glycine [cytosol] ⇌ glycine [mitochondria]. MAR05124, encoded by SLC25A38. PMID 27476175.
- glycine [cytosol] ⇌ glycine [peroxisome]. MAR03848, no gene assigned.
- glycine [lysosome] + H+ [lysosome] ⇌ glycine [cytosol] + H+ [cytosol]. Transport of Glycine   via Proton Symport, Reversible, Lysosomal (EC 2.7.1.31), encoded by SLC36A1. PMID 11390972, 11959859.
- ATP [cytosol] + glycine [cytosol] + H2O [cytosol] → ADP [cytosol] + glycine [extracellular] + H+ [cytosol] + Pi [cytosol]. Secretion of Glycine  via Secretory Vesicle (ATP Driven), encoded by SLC32A1. PMID 12750892, 15383652.
- glycine [extracellular] + H+ [cytosol] + Na+ [extracellular] → glycine [cytosol] + H+ [extracellular] + Na+ [cytosol]. MAR09606, encoded by SLC38A5.
- H2O + Glycyl-Glycine ⇌ 2 glycine in the cytosol. Hydrolysis of Glycylycine for Uptake, encoded by CNDP2 or CNDP1. PMID 6993048, 4652039, 4919261, 20178671, 12473676.
- H2O + Glycylsarcosine ⇌ glycine + sarcosine in the cytosol. Hydrolysis of Glycylsarcosine for Uptake, encoded by TPP1. PMID 6746633, 4778946, 7171621, 3293467.
- H2O + L-Prolinylglycine ⇌ glycine + proline in the cytosol. Hydrolysis of Glycylproline, encoded by PEPD. PMID 15552267.
- H2O + Leucyl-Glycine ⇌ glycine + leucine in the cytosol. Hydrolysis of Leucylglycine, no gene assigned. most probable reaction. added during gap filling.
- H2O + Glycylleucine ⇌ glycine + leucine in the cytosol. Hydrolysis of Glycylleucine, encoded by DPEP1 or CNDP2. PMID 4074331, 964683.
- H2O + Glycylproline ⇌ glycine + proline in the cytosol. Hydrolysis of Prolylglycine, encoded by PEPD. PMID 14580160, 2317925, 18340504, 5817414.
- proline [cytosol] → proline [extracellular]. MAR05087, encoded by SLC7A2 or SLC7A8 or SLC7A5 or SLC36A1 or SLC7A1 or SLC43A1 or SLC7A7 or SLC7A3 or SLC43A2. PMID 12930836, 16288981, 911815, 10049700, 10574970, 11389679, 11557028, 11564694, 12824232, 14574404.
- Na+ [extracellular] + proline [extracellular] → Na+ [cytosol] + proline [cytosol]. MAR05322, encoded by SLC6A7 or SLC6A15 or SLC38A1 or SLC38A2 or SLC38A4 or SLC6A20. PMID 12845534, 10823827, 11452978, 15632147.
- proline [cytosol] + serine [extracellular] ⇌ proline [extracellular] + serine [cytosol]. MAR05506, encoded by SLC7A5. PMID 14770309, 14770310.
- methionine [cytosol] + proline [extracellular] ⇌ methionine [extracellular] + proline [cytosol]. MAR05517, encoded by SLC7A5. PMID 14770309, 14770310.
- methionine [cytosol] + serine [extracellular] ⇌ methionine [extracellular] + serine [cytosol]. MAR05500, encoded by SLC7A5. PMID 14770309, 14770310.
- methionine [cytosol] + tryptophan [extracellular] ⇌ methionine [extracellular] + tryptophan [cytosol]. MAR05512, encoded by SLC7A5. PMID 14770309, 14770310.
- methionine [cytosol] + phenylalanine [extracellular] ⇌ methionine [extracellular] + phenylalanine [cytosol]. MAR05513, encoded by SLC7A5. PMID 14770309, 14770310.
- methionine [cytosol] + tyrosine [extracellular] ⇌ methionine [extracellular] + tyrosine [cytosol]. MAR05514, encoded by SLC7A5. PMID 14770309, 14770310.
- leucine [cytosol] + methionine [extracellular] ⇌ leucine [extracellular] + methionine [cytosol]. MAR05516, encoded by SLC7A5 and SLC3A2. PMID 14770309, 14770310.
- leucine [cytosol] ⇌ leucine [extracellular]. MAR05085, encoded by (SLC7A8 and SLC3A2) or SLC7A2 or SLC7A5 or SLC36A1 or SLC7A1 or SLC43A1 or SLC7A7 or SLC7A3 or SLC43A2. PMID 12930836, 16288981, 911815, 10049700, 10574970, 11389679, 11557028, 11564694, 12824232, 14574404.
- leucine [extracellular] + Na+ [extracellular] → leucine [cytosol] + Na+ [cytosol]. MAR05315, encoded by SLC7A2 or SLC6A15 or SLC38A1 or SLC38A2 or SLC38A4 or SLC7A1 or SLC7A3 or SLC3A2 or SLC6A19. PMID 12930836, 17322374.
- leucine [cytosol] + serine [extracellular] ⇌ leucine [extracellular] + serine [cytosol]. MAR05505, encoded by SLC7A5. PMID 14770309, 14770310.
- leucine [cytosol] + tryptophan [extracellular] ⇌ leucine [extracellular] + tryptophan [cytosol]. MAR05526, encoded by SLC7A5. PMID 14770309, 14770310.
- leucine [cytosol] + phenylalanine [extracellular] ⇌ leucine [extracellular] + phenylalanine [cytosol]. MAR05535, encoded by SLC7A5 or ABCA1. PMID 14770309, 14770310.
- leucine [cytosol] + tyrosine [extracellular] ⇌ leucine [extracellular] + tyrosine [cytosol]. MAR05543, encoded by SLC7A5. PMID 14770309, 14770310.
- leucine [cytosol] + proline [extracellular] ⇌ leucine [extracellular] + proline [cytosol]. MAR05557, encoded by SLC7A5. PMID 14770309, 14770310.
- leucine [cytosol] + valine [extracellular] ⇌ leucine [extracellular] + valine [cytosol]. MAR05559, encoded by SLC7A5. PMID 14770309, 14770310.
- leucine [cytosol] + threonine [extracellular] ⇌ leucine [extracellular] + threonine [cytosol]. MAR05560, encoded by SLC7A5. PMID 14770309, 14770310.
- homoserine [cytosol] + leucine [extracellular] ⇌ homoserine [extracellular] + leucine [cytosol]. MAR05561, encoded by SLC7A5. PMID 14770309, 14770310.
- homoserine [cytosol] ⇌ homoserine [extracellular]. MAR05441, encoded by SLC43A1. PMID 12930836, 16288981, 911815, 10049700, 10574970, 11389679, 11557028, 11564694, 12824232, 14574404.
- homoserine [cytosol] + serine [extracellular] ⇌ homoserine [extracellular] + serine [cytosol]. MAR05510, encoded by SLC7A5. PMID 14770309, 14770310.
- homoserine [cytosol] + methionine [extracellular] ⇌ homoserine [extracellular] + methionine [cytosol]. MAR05521, encoded by SLC7A5. PMID 14770309, 14770310.
- homoserine [cytosol] + tryptophan [extracellular] ⇌ homoserine [extracellular] + tryptophan [cytosol]. MAR05531, encoded by SLC7A5 or ABCA1. PMID 14770309, 14770310.
- homoserine [cytosol] + phenylalanine [extracellular] ⇌ homoserine [extracellular] + phenylalanine [cytosol]. MAR05540, encoded by SLC7A5 or ABCA1. PMID 14770309, 14770310.
- homoserine [cytosol] + tyrosine [extracellular] ⇌ homoserine [extracellular] + tyrosine [cytosol]. MAR05548, encoded by SLC7A5. PMID 14770309, 14770310.
- homoserine [cytosol] + proline [extracellular] ⇌ homoserine [extracellular] + proline [cytosol]. MAR05566, encoded by SLC7A5. PMID 14770309, 14770310.
- homoserine [cytosol] + valine [extracellular] ⇌ homoserine [extracellular] + valine [cytosol]. MAR05573, encoded by SLC7A5. PMID 14770309, 14770310.
- homoserine [cytosol] + threonine [extracellular] ⇌ homoserine [extracellular] + threonine [cytosol]. MAR05575, encoded by SLC7A5. PMID 14770309, 14770310.
- homoserine [cytosol] + isoleucine [extracellular] ⇌ homoserine [extracellular] + isoleucine [cytosol]. MAR05577, encoded by SLC7A5. PMID 14770309, 14770310.
- homoserine [extracellular] + Na+ [extracellular] + serine [cytosol] → homoserine [cytosol] + Na+ [cytosol] + serine [extracellular]. MAR05800, encoded by SLC7A6. PMID 14770309, 14770310.
- homoserine [cytosol] + Na+ [extracellular] + serine [extracellular] → homoserine [extracellular] + Na+ [cytosol] + serine [cytosol]. MAR05645, encoded by SLC7A6 or SLC7A5. PMID 14770309, 14770310.
- homoserine [extracellular] + methionine [cytosol] + Na+ [extracellular] → homoserine [cytosol] + methionine [extracellular] + Na+ [cytosol]. MAR05801, encoded by SLC7A6. PMID 14770309, 14770310.
- homoserine [cytosol] + methionine [extracellular] + Na+ [extracellular] → homoserine [extracellular] + methionine [cytosol] + Na+ [cytosol]. MAR05660, encoded by SLC7A6 or SLC7A5. PMID 14770309, 14770310.
- homoserine [extracellular] + Na+ [extracellular] + tryptophan [cytosol] → homoserine [cytosol] + Na+ [cytosol] + tryptophan [extracellular]. MAR05802, encoded by SLC7A6. PMID 14770309, 14770310.
- homoserine [cytosol] + Na+ [extracellular] + tryptophan [extracellular] → homoserine [extracellular] + Na+ [cytosol] + tryptophan [cytosol]. MAR05675, encoded by SLC7A6 or SLC7A5. PMID 14770309, 14770310.
- homoserine [extracellular] + Na+ [extracellular] + phenylalanine [cytosol] → homoserine [cytosol] + Na+ [cytosol] + phenylalanine [extracellular]. MAR05803, encoded by SLC7A6. PMID 14770309, 14770310.
- homoserine [cytosol] + Na+ [extracellular] + phenylalanine [extracellular] → homoserine [extracellular] + Na+ [cytosol] + phenylalanine [cytosol]. MAR05690, encoded by SLC7A6. PMID 14770309, 14770310.